Path2Models BMID000000141338: Valine, leucine and isoleucine degradation
Organism: Croceibacter atlanticus (strain ATCC BAA-628 / HTCC2559 / KCTC 12090)
24 reactions and 31 genes.
The model assigns no subsystems; reactions are grouped by the KEGG pathway of their KEGG reaction, so a group may be only a fragment of its pathway. Arrows are two-way because the pipeline did not curate directions.

- acetoacetate + succinyl-CoA(5-) <=> acetoacetyl-CoA(4-) + succinate(2-) in the intracellular. succinyl-CoA:acetoacetate CoA-transferase (EC 2.8.3.5), encoded by CA2559_RS03115 [CA2559_03100] or CA2559_RS03120 [CA2559_03105].
- CoA + acetoacetyl-CoA(4-) <=> 2 acetyl-CoA(4-) in the intracellular. Acetyl-CoA:acetyl-CoA C-acetyltransferase (EC 2.3.1.16, 2.3.1.9), encoded by CA2559_RS11700 [CA2559_11853].
- acetoacetate + acetyl-CoA(4-) <=> (3S)-3-hydroxy-3-methylglutaryl-CoA(5-) in the intracellular. (S)-3-hydroxy-3-methylglutaryl-CoA acetoacetate-lyase (acetyl-CoA-forming) (EC 4.1.3.4), encoded by CA2559_RS08365 [CA2559_08456].
- H2O + 3-methylglutaconyl-CoA <=> (3S)-3-hydroxy-3-methylglutaryl-CoA(5-) in the intracellular. (S)-3-Hydroxy-3-methylglutaryl-CoA hydro-lyase (trans-3-methylglutaconyl-CoA-forming) (EC 4.2.1.18), encoded by CA2559_RS05300 [CA2559_05265].
- CoA + 2-methylacetoacetyl-CoA(4-) <=> acetyl-CoA(4-) + propionyl-CoA(4-) in the intracellular. acetyl-CoA:propanoyl-CoA 2-C-acetyltransferase (EC 2.3.1.16, 2.3.1.9), encoded by CA2559_RS06190 [CA2559_06175].
- H(+) + (S)-methylmalonyl-CoA(5-) + ADP + phosphate <=> ATP + bicarbonate + propionyl-CoA(4-) in the intracellular. Propanoyl-CoA:carbon-dioxide ligase (ADP-forming) (EC 6.4.1.3), encoded by CA2559_RS11205 [CA2559_11343].
- H(+) + [Dihydrolipoyllysine-residue (2-methylpropanoyl)transferase] S-(2-methylpropanoyl)dihydrolipoyllysine + Thiamine diphosphate <=> 2-Methyl-1-hydroxypropyl-TPP + Enzyme N6-(lipoyl)lysine in the intracellular. R07600 (EC 1.2.4.4), encoded by CA2559_RS05260 [CA2559_05225] or CA2559_RS10815 [CA2559_10943].
- 2 H(+) + 3-methyl-2-oxobutanoate + Thiamine diphosphate <=> CO(2) + 2-Methyl-1-hydroxypropyl-TPP in the intracellular. R07599 (EC 1.2.4.4), encoded by CA2559_RS05260 [CA2559_05225] or CA2559_RS10815 [CA2559_10943].
- 2 H(+) + (S)-3-methyl-2-oxovalerate + Thiamine diphosphate <=> CO(2) + 2-Methyl-1-hydroxybutyl-TPP in the intracellular. R07603 (EC 1.2.4.4), encoded by CA2559_RS05260 [CA2559_05225] or CA2559_RS10815 [CA2559_10943] or lpdA [CA2559_06220] or lpdA [CA2559_12463].
- H(+) + [Dihydrolipoyllysine-residue (2-methylpropanoyl)transferase] S-(2-methylbutanoyl)dihydrolipoyllysine + Thiamine diphosphate <=> 2-Methyl-1-hydroxybutyl-TPP + Enzyme N6-(lipoyl)lysine in the intracellular. R07604 (EC 1.2.4.4), encoded by CA2559_RS05260 [CA2559_05225] or CA2559_RS10815 [CA2559_10943] or lpdA [CA2559_06220] or lpdA [CA2559_12463].
- H(+) + NADH(2-) + Enzyme N6-(lipoyl)lysine <=> dihydrolipoylprotein + NAD(+) in the intracellular. enzyme N6-(dihydrolipoyl)lysine:NAD+ oxidoreductase (EC 1.8.1.4), encoded by lpdA [CA2559_06220] or lpdA [CA2559_12463] or CA2559_RS02020 [CA2559_02000] or odhB [CA2559_02005] or CA2559_RS07575 [CA2559_07590] or CA2559_RS05260 [CA2559_05225] or CA2559_RS10815 [CA2559_10943] or CA2559_RS05480 [CA2559_05450] or pdhA [CA2559_05455] or CA2559_RS13090 [CA2559_13273].
- dihydrolipoylprotein + 2-methylbutanoyl-CoA <=> CoA + [Dihydrolipoyllysine-residue (2-methylpropanoyl)transferase] S-(2-methylbutanoyl)dihydrolipoyllysine in the intracellular. (S)-2-methylbutanoyl-CoA:enzyme N6-(dihydrolipoyl)lysine S-(2-methylbutanoyl)transferase (EC 2.3.1.168), encoded by CA2559_RS05260 [CA2559_05225] or lpdA [CA2559_06220] or CA2559_RS10815 [CA2559_10943] or lpdA [CA2559_12463].
- H2O + (3R)-beta-leucine zwitterion + NAD(+) <=> H(+) + NADH(2-) + NH4(+) + 3-oxo-4-methylpentanoate in the intracellular. (3R)-beta-leucine:NAD+ oxidoreductase(deaminating) (EC 1.4.1.9), encoded by CA2559_RS12755 [CA2559_12928].
- H(+) + NADH(2-) + NH4(+) + 4-methyl-2-oxopentanoate <=> L-leucine zwitterion + H2O + NAD(+) in the intracellular. L-leucine:NAD+ oxidoreductase (deaminating) (EC 1.4.1.9), encoded by CA2559_RS12755 [CA2559_12928] or CA2559_RS05270 [CA2559_05235] or CA2559_RS07050 [CA2559_07060] or CA2559_RS09515 [CA2559_09633] or MetaCyc_GHTE_2602_MONOMER.
- 4-methyl-2-oxopentanoate + L-glutamate <=> L-leucine zwitterion + 2-oxoglutarate in the intracellular. L-Leucine:2-oxoglutarate aminotransferase (EC 2.6.1.42, 2.6.1.6, 2.6.1.67), encoded by CA2559_RS05270 [CA2559_05235] or CA2559_RS07050 [CA2559_07060] or CA2559_RS09515 [CA2559_09633] or CA2559_RS12755 [CA2559_12928] or MetaCyc_GHTE_1066_MONOMER or MetaCyc_GHTE_1432_MONOMER or MetaCyc_GHTE_1433_MONOMER or MetaCyc_GHTE_1935_MONOMER.
- 3-methyl-2-oxobutanoate + L-glutamate <=> L-valine zwitterion + 2-oxoglutarate in the intracellular. L-Valine:2-oxoglutarate aminotransferase (EC 2.6.1.42, 2.6.1.6), encoded by CA2559_RS05270 [CA2559_05235] or CA2559_RS07050 [CA2559_07060] or CA2559_RS09515 [CA2559_09633] or CA2559_RS12755 [CA2559_12928] or MetaCyc_GHTE_1066_MONOMER or MetaCyc_GHTE_1432_MONOMER or MetaCyc_GHTE_1433_MONOMER or MetaCyc_GHTE_1935_MONOMER.
- 2-oxoglutarate + L-isoleucine zwitterion <=> (S)-3-methyl-2-oxovalerate + L-glutamate in the intracellular. L-Isoleucine:2-oxoglutarate aminotransferase (EC 2.6.1.42, 2.6.1.67), encoded by CA2559_RS05270 [CA2559_05235] or CA2559_RS07050 [CA2559_07060] or CA2559_RS09515 [CA2559_09633] or CA2559_RS12755 [CA2559_12928] or MetaCyc_GHTE_1066_MONOMER or MetaCyc_GHTE_1432_MONOMER or MetaCyc_GHTE_1433_MONOMER or MetaCyc_GHTE_1935_MONOMER.
- H2O + L-isoleucine zwitterion + dioxygen <=> NH4(+) + hydrogen peroxide + (S)-3-methyl-2-oxovalerate in the intracellular. L-Isoleucine:oxygen oxidoreductase (deaminating) (EC 1.4.3.2), encoded by CA2559_RS05270 [CA2559_05235] or CA2559_RS07050 [CA2559_07060] or CA2559_RS09515 [CA2559_09633].
- H(+) + NADH(2-) + NH4(+) + 3-methyl-2-oxobutanoate <=> L-valine zwitterion + H2O + NAD(+) in the intracellular. L-Valine:NAD+ oxidoreductase(deaminating) (EC 1.4.1.23, 1.4.1.9), encoded by CA2559_RS12755 [CA2559_12928] or CA2559_RS05270 [CA2559_05235] or CA2559_RS07050 [CA2559_07060] or CA2559_RS09515 [CA2559_09633].
- H2O + NAD(+) + (S)-methylmalonate semialdehyde <=> 2 H(+) + NADH(2-) + methylmalonate(2-) in the intracellular. (S)-Methylmalonate semialdehyde:NAD+ oxidoreductase (EC 1.2.1.3), encoded by amaB [CA2559_02440] or CA2559_RS08840 [CA2559_08936].
- H(+) + [Dihydrolipoyllysine-residue (2-methylpropanoyl)transferase] S-(3-methylbutanoyl)dihydrolipoyllysine + Thiamine diphosphate <=> 3-Methyl-1-hydroxybutyl-TPP + Enzyme N6-(lipoyl)lysine in the intracellular. R07602 (EC 1.2.4.4), encoded by CA2559_RS05260 [CA2559_05225] or CA2559_RS10815 [CA2559_10943].
- 2 H(+) + 4-methyl-2-oxopentanoate + Thiamine diphosphate <=> CO(2) + 3-Methyl-1-hydroxybutyl-TPP in the intracellular. R07601 (EC 1.2.4.4), encoded by CA2559_RS05260 [CA2559_05225] or CA2559_RS10815 [CA2559_10943].
- succinyl-CoA(5-) <=> (R)-methylmalonyl-CoA(5-) in the intracellular. (R)-Methylmalonyl-CoA CoA-carbonylmutase (EC 5.4.99.2), encoded by CA2559_RS06865 [CA2559_06870] or scpA [CA2559_07125] or CA2559_RS07130 [CA2559_07140].
- (R)-methylmalonyl-CoA(5-) <=> (S)-methylmalonyl-CoA(5-) in the intracellular. Methylmalonyl-CoA epimerase (EC 5.1.99.1), encoded by mce [CA2559_03285].